Andres (Talon-Jost/SynCom): oleate biosynthesis I (plants)
Organism: an organism or community that the file does not name
39 reactions and 8 genes.

1. Butanoate:CoA ligase (AMP-forming) (rxn00873_c0), EC 6.2.1.3
   ATP + CoA + Butyrate => PPi + H+ + AMP + Butyryl-CoA  (cytosol)
   Genes: gnl_DSMZ_unitig_0_quiver_consensus_3200476_3202149 or gnl_DSMZ_unitig_0_quiver_consensus_4565180_4563591 or gnl_DSMZ_unitig_0_quiver_consensus_5015478_5013751 or gnl_DSMZ_unitig_0_quiver_consensus_5258049_5256388 or gnl_DSMZ_unitig_0_quiver_consensus_5260070_5258406

2. Palmitate:CoA ligase (AMP-forming) (rxn00947_c0), EC 6.2.1.3
   ATP + CoA + Palmitate => PPi + H+ + AMP + Palmitoyl-CoA  (cytosol)
   Genes: gnl_DSMZ_unitig_0_quiver_consensus_3200476_3202149 or gnl_DSMZ_unitig_0_quiver_consensus_4565180_4563591 or gnl_DSMZ_unitig_0_quiver_consensus_5015478_5013751 or gnl_DSMZ_unitig_0_quiver_consensus_5258049_5256388 or gnl_DSMZ_unitig_0_quiver_consensus_5260070_5258406

3. FACOAL140(ISO) (rxn05247_c0), EC 6.2.1.3
   ATP + CoA + fa1 => PPi + AMP + fa1coa  (cytosol)
   Genes: gnl_DSMZ_unitig_0_quiver_consensus_3200476_3202149 or gnl_DSMZ_unitig_0_quiver_consensus_4565180_4563591 or gnl_DSMZ_unitig_0_quiver_consensus_5015478_5013751 or gnl_DSMZ_unitig_0_quiver_consensus_5258049_5256388 or gnl_DSMZ_unitig_0_quiver_consensus_5260070_5258406

4. FACOAL150(anteiso) (rxn05248_c0), EC 6.2.1.3
   ATP + CoA + fa4 => PPi + AMP + fa4coa  (cytosol)
   Genes: gnl_DSMZ_unitig_0_quiver_consensus_3200476_3202149 or gnl_DSMZ_unitig_0_quiver_consensus_4565180_4563591 or gnl_DSMZ_unitig_0_quiver_consensus_5015478_5013751 or gnl_DSMZ_unitig_0_quiver_consensus_5258049_5256388 or gnl_DSMZ_unitig_0_quiver_consensus_5260070_5258406

5. FACOAL150(ISO) (rxn05249_c0), EC 6.2.1.3
   ATP + CoA + fa3 => PPi + AMP + fa3coa  (cytosol)
   Genes: gnl_DSMZ_unitig_0_quiver_consensus_3200476_3202149 or gnl_DSMZ_unitig_0_quiver_consensus_4565180_4563591 or gnl_DSMZ_unitig_0_quiver_consensus_5015478_5013751 or gnl_DSMZ_unitig_0_quiver_consensus_5258049_5256388 or gnl_DSMZ_unitig_0_quiver_consensus_5260070_5258406

6. FACOAL160(ISO) (rxn05250_c0), EC 6.2.1.3
   ATP + CoA + fa6 => PPi + AMP + fa6coa  (cytosol)
   Genes: gnl_DSMZ_unitig_0_quiver_consensus_3200476_3202149 or gnl_DSMZ_unitig_0_quiver_consensus_4565180_4563591 or gnl_DSMZ_unitig_0_quiver_consensus_5015478_5013751 or gnl_DSMZ_unitig_0_quiver_consensus_5258049_5256388 or gnl_DSMZ_unitig_0_quiver_consensus_5260070_5258406

7. FACOAL170(anteiso) (rxn05251_c0), EC 6.2.1.3
   ATP + CoA + fa12 => PPi + AMP + fa12coa  (cytosol)
   Genes: gnl_DSMZ_unitig_0_quiver_consensus_3200476_3202149 or gnl_DSMZ_unitig_0_quiver_consensus_4565180_4563591 or gnl_DSMZ_unitig_0_quiver_consensus_5015478_5013751 or gnl_DSMZ_unitig_0_quiver_consensus_5258049_5256388 or gnl_DSMZ_unitig_0_quiver_consensus_5260070_5258406

8. FACOAL170(ISO) (rxn05252_c0), EC 6.2.1.3
   ATP + CoA + fa11 => PPi + AMP + fa11coa  (cytosol)
   Genes: gnl_DSMZ_unitig_0_quiver_consensus_3200476_3202149 or gnl_DSMZ_unitig_0_quiver_consensus_4565180_4563591 or gnl_DSMZ_unitig_0_quiver_consensus_5015478_5013751 or gnl_DSMZ_unitig_0_quiver_consensus_5258049_5256388 or gnl_DSMZ_unitig_0_quiver_consensus_5260070_5258406

9. Dodecanoyl-[acyl-carrier-protein] hydrolase (rxn06556_c0), EC 3.1.2.21
   H2O + Dodecanoyl-ACP => H+ + ACP + ddca  (cytosol)
   Genes: gnl_DSMZ_unitig_0_quiver_consensus_2094591_2092192 or gnl_DSMZ_unitig_0_quiver_consensus_6662399_6660216 or gnl_DSMZ_unitig_0_quiver_consensus_801568_799376

10. acyl-coenzyme A ligase (rxn09452_c0), EC 6.2.1.3
   ATP + CoA + ddca => PPi + H+ + AMP + Lauroyl-CoA  (cytosol)
   Genes: gnl_DSMZ_unitig_0_quiver_consensus_3200476_3202149 or gnl_DSMZ_unitig_0_quiver_consensus_4565180_4563591 or gnl_DSMZ_unitig_0_quiver_consensus_5015478_5013751 or gnl_DSMZ_unitig_0_quiver_consensus_5258049_5256388 or gnl_DSMZ_unitig_0_quiver_consensus_5260070_5258406

11. fatty-acyl-ACP hydrolase (rxn08433_c0), EC 3.1.2.14
   H2O + Decanoyl-ACP => H+ + ACP + Decanoate  (cytosol)

12. fatty-acid--CoA ligase (decanoate), peroxisomal (rxn09453_c0), EC 6.2.1.3
   ATP + CoA + Decanoate => PPi + H+ + AMP + Decanoyl-CoA  (cytosol)
   Genes: gnl_DSMZ_unitig_0_quiver_consensus_3200476_3202149 or gnl_DSMZ_unitig_0_quiver_consensus_4565180_4563591 or gnl_DSMZ_unitig_0_quiver_consensus_5015478_5013751 or gnl_DSMZ_unitig_0_quiver_consensus_5258049_5256388 or gnl_DSMZ_unitig_0_quiver_consensus_5260070_5258406

13. fatty-acyl-ACP hydrolase (rxn08434_c0), EC 3.1.2.14
   H2O + Myristoyl-ACP => H+ + ACP + Myristic acid  (cytosol)

14. acyl-coenzyme A ligase (rxn05736_c0), EC 6.2.1.3
   ATP + CoA + Myristic acid => PPi + H+ + AMP + Myristoyl-CoA  (cytosol)
   Genes: gnl_DSMZ_unitig_0_quiver_consensus_3200476_3202149 or gnl_DSMZ_unitig_0_quiver_consensus_4565180_4563591 or gnl_DSMZ_unitig_0_quiver_consensus_5015478_5013751 or gnl_DSMZ_unitig_0_quiver_consensus_5258049_5256388 or gnl_DSMZ_unitig_0_quiver_consensus_5260070_5258406

15. fatty-acyl-ACP hydrolase (rxn08438_c0), EC 3.1.2.14
   H2O + Octanoyl-ACP => H+ + ACP + octanoate  (cytosol)

16. octanoyl-CoA ligase (rxn09444_c0), EC 6.2.1.3
   ATP + CoA + octanoate => PPi + H+ + AMP + Octanoyl-CoA  (cytosol)
   Genes: gnl_DSMZ_unitig_0_quiver_consensus_3200476_3202149 or gnl_DSMZ_unitig_0_quiver_consensus_4565180_4563591 or gnl_DSMZ_unitig_0_quiver_consensus_5015478_5013751 or gnl_DSMZ_unitig_0_quiver_consensus_5258049_5256388 or gnl_DSMZ_unitig_0_quiver_consensus_5260070_5258406

17. fatty-acid-CoA ligase (decanoate transport via vectoral Co-A coupling) (rxn08448_c0), EC 6.2.1.3
   ATP [cytosol] + CoA [cytosol] + H+ [extracellular space] + Decanoate [extracellular space] => PPi [cytosol] + 2 H+ [cytosol] + AMP [cytosol] + Decanoyl-CoA [cytosol]
   Genes: gnl_DSMZ_unitig_0_quiver_consensus_3200476_3202149 or gnl_DSMZ_unitig_0_quiver_consensus_4565180_4563591 or gnl_DSMZ_unitig_0_quiver_consensus_5015478_5013751 or gnl_DSMZ_unitig_0_quiver_consensus_5258049_5256388 or gnl_DSMZ_unitig_0_quiver_consensus_5260070_5258406

18. fatty-acid-CoA ligase (dodecanoate transport via vectoral Co-A coupling) (rxn08449_c0), EC 6.2.1.3
   ATP [cytosol] + CoA [cytosol] + H+ [extracellular space] + ddca [extracellular space] => PPi [cytosol] + 2 H+ [cytosol] + AMP [cytosol] + Lauroyl-CoA [cytosol]
   Genes: gnl_DSMZ_unitig_0_quiver_consensus_3200476_3202149 or gnl_DSMZ_unitig_0_quiver_consensus_4565180_4563591 or gnl_DSMZ_unitig_0_quiver_consensus_5015478_5013751 or gnl_DSMZ_unitig_0_quiver_consensus_5258049_5256388 or gnl_DSMZ_unitig_0_quiver_consensus_5260070_5258406

19. fatty-acid-CoA ligase (tetradecanoate transport via vectoral Co-A coupling) (rxn08450_c0), EC 6.2.1.3
   ATP [cytosol] + CoA [cytosol] + H+ [extracellular space] + Myristic acid [extracellular space] => PPi [cytosol] + 2 H+ [cytosol] + AMP [cytosol] + Myristoyl-CoA [cytosol]
   Genes: gnl_DSMZ_unitig_0_quiver_consensus_3200476_3202149 or gnl_DSMZ_unitig_0_quiver_consensus_4565180_4563591 or gnl_DSMZ_unitig_0_quiver_consensus_5015478_5013751 or gnl_DSMZ_unitig_0_quiver_consensus_5258049_5256388 or gnl_DSMZ_unitig_0_quiver_consensus_5260070_5258406

20. fatty-acid-CoA ligase (tetradecenoate transport via vectoral Co-A coupling) (rxn08451_c0), EC 6.2.1.3
   ATP [cytosol] + CoA [cytosol] + H+ [extracellular space] + tetradecenoate [extracellular space] => PPi [cytosol] + H+ [cytosol] + AMP [cytosol] + Tetradecenoyl-CoA [cytosol]
   Genes: gnl_DSMZ_unitig_0_quiver_consensus_3200476_3202149 or gnl_DSMZ_unitig_0_quiver_consensus_4565180_4563591 or gnl_DSMZ_unitig_0_quiver_consensus_5015478_5013751 or gnl_DSMZ_unitig_0_quiver_consensus_5258049_5256388 or gnl_DSMZ_unitig_0_quiver_consensus_5260070_5258406

21. fatty-acid-CoA ligase (hexadecanoate transport via vectoral Co-A coupling) (rxn08452_c0), EC 6.2.1.3
   ATP [cytosol] + CoA [cytosol] + H+ [extracellular space] + Palmitate [extracellular space] => PPi [cytosol] + 2 H+ [cytosol] + AMP [cytosol] + Palmitoyl-CoA [cytosol]
   Genes: gnl_DSMZ_unitig_0_quiver_consensus_3200476_3202149 or gnl_DSMZ_unitig_0_quiver_consensus_4565180_4563591 or gnl_DSMZ_unitig_0_quiver_consensus_5015478_5013751 or gnl_DSMZ_unitig_0_quiver_consensus_5258049_5256388 or gnl_DSMZ_unitig_0_quiver_consensus_5260070_5258406

22. fatty-acid-CoA ligase (hexadecenoate transport via vectoral Co-A coupling) (rxn08453_c0), EC 6.2.1.3
   ATP [cytosol] + CoA [cytosol] + H+ [extracellular space] + hexadecenoate [extracellular space] => PPi [cytosol] + H+ [cytosol] + AMP [cytosol] + Hexadecenoyl-CoA [cytosol]
   Genes: gnl_DSMZ_unitig_0_quiver_consensus_3200476_3202149 or gnl_DSMZ_unitig_0_quiver_consensus_4565180_4563591 or gnl_DSMZ_unitig_0_quiver_consensus_5015478_5013751 or gnl_DSMZ_unitig_0_quiver_consensus_5258049_5256388 or gnl_DSMZ_unitig_0_quiver_consensus_5260070_5258406

23. fatty-acid-CoA ligase (octadecanoate transport via vectoral Co-A coupling) (rxn08454_c0), EC 6.2.1.3
   ATP [cytosol] + CoA [cytosol] + H+ [extracellular space] + ocdca [extracellular space] => PPi [cytosol] + 2 H+ [cytosol] + AMP [cytosol] + strcoa [cytosol]
   Genes: gnl_DSMZ_unitig_0_quiver_consensus_3200476_3202149 or gnl_DSMZ_unitig_0_quiver_consensus_4565180_4563591 or gnl_DSMZ_unitig_0_quiver_consensus_5015478_5013751 or gnl_DSMZ_unitig_0_quiver_consensus_5258049_5256388 or gnl_DSMZ_unitig_0_quiver_consensus_5260070_5258406

24. fatty-acid-CoA ligase (octadecenoate transport via vectoral Co-A coupling) (rxn08455_c0), EC 6.2.1.3
   ATP [cytosol] + CoA [cytosol] + H+ [extracellular space] + octadecenoate [extracellular space] => PPi [cytosol] + H+ [cytosol] + AMP [cytosol] + Octadecenoyl-CoA [cytosol]
   Genes: gnl_DSMZ_unitig_0_quiver_consensus_3200476_3202149 or gnl_DSMZ_unitig_0_quiver_consensus_4565180_4563591 or gnl_DSMZ_unitig_0_quiver_consensus_5015478_5013751 or gnl_DSMZ_unitig_0_quiver_consensus_5258049_5256388 or gnl_DSMZ_unitig_0_quiver_consensus_5260070_5258406

25. fatty-acid-CoA ligase (hexanoate transport via vectoral Co-A coupling) (rxn08456_c0), EC 6.2.1.3
   ATP [cytosol] + CoA [cytosol] + H+ [extracellular space] + Hexanoate [extracellular space] => PPi [cytosol] + 2 H+ [cytosol] + AMP [cytosol] + Hexanoyl-CoA [cytosol]
   Genes: gnl_DSMZ_unitig_0_quiver_consensus_3200476_3202149 or gnl_DSMZ_unitig_0_quiver_consensus_4565180_4563591 or gnl_DSMZ_unitig_0_quiver_consensus_5015478_5013751 or gnl_DSMZ_unitig_0_quiver_consensus_5258049_5256388 or gnl_DSMZ_unitig_0_quiver_consensus_5260070_5258406

26. fatty-acid-CoA ligase (octanoate transport via vectoral Co-A coupling) (rxn08457_c0), EC 6.2.1.3
   ATP [cytosol] + CoA [cytosol] + H+ [extracellular space] + octanoate [extracellular space] => PPi [cytosol] + 2 H+ [cytosol] + AMP [cytosol] + Octanoyl-CoA [cytosol]
   Genes: gnl_DSMZ_unitig_0_quiver_consensus_3200476_3202149 or gnl_DSMZ_unitig_0_quiver_consensus_4565180_4563591 or gnl_DSMZ_unitig_0_quiver_consensus_5015478_5013751 or gnl_DSMZ_unitig_0_quiver_consensus_5258049_5256388 or gnl_DSMZ_unitig_0_quiver_consensus_5260070_5258406

27. fatty-acid--CoA ligase (octadecynoate) (rxn09447_c0), EC 6.2.1.3
   ATP + CoA + octadecynoate => PPi + AMP + Octadecynoyl-CoA  (cytosol)
   Genes: gnl_DSMZ_unitig_0_quiver_consensus_3200476_3202149 or gnl_DSMZ_unitig_0_quiver_consensus_4565180_4563591 or gnl_DSMZ_unitig_0_quiver_consensus_5015478_5013751 or gnl_DSMZ_unitig_0_quiver_consensus_5258049_5256388 or gnl_DSMZ_unitig_0_quiver_consensus_5260070_5258406

28. fatty-acyl-ACP hydrolase (rxn09456_c0), EC 3.1.2.14
   H2O + Octadecanoyl-ACP => H+ + ACP + ocdca  (cytosol)

29. acyl-coenzyme A ligase (rxn09449_c0), EC 6.2.1.3
   ATP + CoA + ocdca => PPi + H+ + AMP + strcoa  (cytosol)
   Genes: gnl_DSMZ_unitig_0_quiver_consensus_3200476_3202149 or gnl_DSMZ_unitig_0_quiver_consensus_4565180_4563591 or gnl_DSMZ_unitig_0_quiver_consensus_5015478_5013751 or gnl_DSMZ_unitig_0_quiver_consensus_5258049_5256388 or gnl_DSMZ_unitig_0_quiver_consensus_5260070_5258406

30. fatty-acid--CoA ligase (Iso-C16:1) (rxn10019_c0), EC 6.2.1.3
   ATP + CoA + Fatty acid (Iso-C16:1) <=> PPi + H+ + AMP + Iso-C16:1 CoA  (cytosol)
   Genes: gnl_DSMZ_unitig_0_quiver_consensus_3200476_3202149 or gnl_DSMZ_unitig_0_quiver_consensus_4565180_4563591 or gnl_DSMZ_unitig_0_quiver_consensus_5015478_5013751 or gnl_DSMZ_unitig_0_quiver_consensus_5258049_5256388 or gnl_DSMZ_unitig_0_quiver_consensus_5260070_5258406

31. fatty-acid--CoA ligase (anteiso-C17:1) (rxn10020_c0), EC 6.2.1.3
   ATP + CoA + Fatty acid (Anteiso-C17:1) <=> PPi + H+ + AMP + Anteiso-C17:1 CoA  (cytosol)
   Genes: gnl_DSMZ_unitig_0_quiver_consensus_3200476_3202149 or gnl_DSMZ_unitig_0_quiver_consensus_4565180_4563591 or gnl_DSMZ_unitig_0_quiver_consensus_5015478_5013751 or gnl_DSMZ_unitig_0_quiver_consensus_5258049_5256388 or gnl_DSMZ_unitig_0_quiver_consensus_5260070_5258406

32. fatty-acid--CoA ligase (Iso-C17:1) (rxn10021_c0), EC 6.2.1.3
   ATP + CoA + Fatty acid (Iso-C17:1) <=> PPi + H+ + AMP + Iso-C17:1 CoA  (cytosol)
   Genes: gnl_DSMZ_unitig_0_quiver_consensus_3200476_3202149 or gnl_DSMZ_unitig_0_quiver_consensus_4565180_4563591 or gnl_DSMZ_unitig_0_quiver_consensus_5015478_5013751 or gnl_DSMZ_unitig_0_quiver_consensus_5258049_5256388 or gnl_DSMZ_unitig_0_quiver_consensus_5260070_5258406

33. fatty-acid--CoA ligase (Iso-C14:0) (rxn10404_c0), EC 6.2.1.3
   ATP + CoA + fa1 => PPi + AMP + Iso-C14:0 CoA  (cytosol)
   Genes: gnl_DSMZ_unitig_0_quiver_consensus_3200476_3202149 or gnl_DSMZ_unitig_0_quiver_consensus_4565180_4563591 or gnl_DSMZ_unitig_0_quiver_consensus_5015478_5013751 or gnl_DSMZ_unitig_0_quiver_consensus_5258049_5256388 or gnl_DSMZ_unitig_0_quiver_consensus_5260070_5258406

34. fatty-acid--CoA ligase (anteiso-C15:0) (rxn10405_c0), EC 6.2.1.3
   ATP + CoA + fa4 => PPi + AMP + Anteiso-C15:0 CoA  (cytosol)
   Genes: gnl_DSMZ_unitig_0_quiver_consensus_3200476_3202149 or gnl_DSMZ_unitig_0_quiver_consensus_4565180_4563591 or gnl_DSMZ_unitig_0_quiver_consensus_5015478_5013751 or gnl_DSMZ_unitig_0_quiver_consensus_5258049_5256388 or gnl_DSMZ_unitig_0_quiver_consensus_5260070_5258406

35. fatty-acid--CoA ligase (Iso-C15:0) (rxn10406_c0), EC 6.2.1.3
   ATP + CoA + fa3 => PPi + AMP + Iso-C15:0 CoA  (cytosol)
   Genes: gnl_DSMZ_unitig_0_quiver_consensus_3200476_3202149 or gnl_DSMZ_unitig_0_quiver_consensus_4565180_4563591 or gnl_DSMZ_unitig_0_quiver_consensus_5015478_5013751 or gnl_DSMZ_unitig_0_quiver_consensus_5258049_5256388 or gnl_DSMZ_unitig_0_quiver_consensus_5260070_5258406

36. fatty-acid--CoA ligase (Iso-C16:0) (rxn10407_c0), EC 6.2.1.3
   ATP + CoA + fa6 => PPi + AMP + Iso-C16:0 CoA  (cytosol)
   Genes: gnl_DSMZ_unitig_0_quiver_consensus_3200476_3202149 or gnl_DSMZ_unitig_0_quiver_consensus_4565180_4563591 or gnl_DSMZ_unitig_0_quiver_consensus_5015478_5013751 or gnl_DSMZ_unitig_0_quiver_consensus_5258049_5256388 or gnl_DSMZ_unitig_0_quiver_consensus_5260070_5258406

37. fatty-acid--CoA ligase (Iso-C17:0) (rxn10409_c0), EC 6.2.1.3
   ATP + CoA + fa11 => PPi + AMP + Iso-C17:0 CoA  (cytosol)
   Genes: gnl_DSMZ_unitig_0_quiver_consensus_3200476_3202149 or gnl_DSMZ_unitig_0_quiver_consensus_4565180_4563591 or gnl_DSMZ_unitig_0_quiver_consensus_5015478_5013751 or gnl_DSMZ_unitig_0_quiver_consensus_5258049_5256388 or gnl_DSMZ_unitig_0_quiver_consensus_5260070_5258406

38. acyl coa transferase (c18:1(c9)) (rxn12282_c0), EC 6.2.1.3
   ATP + CoA + Oleate => PPi + H+ + AMP + cis-octadec-9-enoyl-coa  (cytosol)
   Genes: gnl_DSMZ_unitig_0_quiver_consensus_3200476_3202149 or gnl_DSMZ_unitig_0_quiver_consensus_4565180_4563591 or gnl_DSMZ_unitig_0_quiver_consensus_5015478_5013751 or gnl_DSMZ_unitig_0_quiver_consensus_5258049_5256388 or gnl_DSMZ_unitig_0_quiver_consensus_5260070_5258406

39. RXN-9548 (rxn34724_c0), EC 3.1.2.14
   H2O + Stearoyl-[acyl-carrier protein] => H+ + ACP + ocdca  (cytosol)